AGORA2 Staphylococcus epidermidis VCU071: Cholesterol metabolism
Organism: Staphylococcus epidermidis VCU071
4 reactions and 4 genes.

reaction | equation | compartment | EC | gene rule | PMID
DMATT: Dimethylallyltranstransferase | Dimethylallyl diphosphate + Isopentenyl diphosphate => Geranyl diphosphate + Diphosphate | cytosol | 2.5.1.1 | unknown genes and SEVCU071_RS07765 and unknown gene | -
GRTT: Geranyltranstransferase | Geranyl diphosphate + Isopentenyl diphosphate => Farnesyl diphosphate + Diphosphate | cytosol | 2.5.1.10 | (SEVCU071_RS07765 and unknown genes or SEVCU071_RS07765 | -
FRTT: Farnesyltranstransferase | Farnesyl diphosphate + Isopentenyl diphosphate => 2-trans,6-trans,10-trans-geranylgeranyl diphosphate(3-) + Diphosphate | cytosol | 2.5.1.29 | SEVCU071_RS07970 or SEVCU071_RS07960 | -
FT: Farnesyltranstransferase (Trans, Trans, Cis-Geranylgeranyl Diphosphate-Generating) | Farnesyl diphosphate + Isopentenyl diphosphate => Diphosphate + trans,trans,cis-Geranylgeranyl diphosphate | cytosol | 2.5.1.- | SEVCU071_RS06820 | -

Genes: SEVCU071_RS07765, SEVCU071_RS07970, SEVCU071_RS07960, SEVCU071_RS06820